SRR9220472.asm1 (Gibbons-Lab/2021_microbiome_course_data): Folate Metabolism
Organism: an organism or community that the file does not name
12 reactions and 11 genes.
The model file names no subsystems; reactions are grouped by the subsystem or pathway that their identifiers have in BiGG, VMH, KEGG or MetaCyc, so a group may be only a fragment of its pathway.

reaction | equation | compartment | EC | gene rule | PMID
FOLR2: Folate reductase | Folate + NADPH + H+ → 7,8-Dihydrofolate + NADP+ | cytosol | 1.5.1.3 | k141_20_417 | -
FTHFLi: Formate-tetrahydrofolate ligase | ATP + Formate + 5,6,7,8-Tetrahydrofolate → 10-Formyltetrahydrofolate + ADP + Phosphate | cytosol | 6.3.4.3 | k141_20_188 or k141_7_233 | -
MTHFC: Methenyltetrahydrofolate cyclohydrolase | H2O + 5,10-Methenyltetrahydrofolate ⇌ 10-Formyltetrahydrofolate + H+ | cytosol | 1.5.1.15, 3.5.4.9 | k141_20_188 or k141_7_233 | -
GLYCL: Glycine Cleavage System | Glycine + NAD+ + 5,6,7,8-Tetrahydrofolate → CO2 + 5,10-Methylenetetrahydrofolate + NADH + Ammonium | cytosol | 1.4.4.2, 1.8.1.4, 2.1.2.10 | k141_17_56 or (k141_17_56 and k141_7_532) | -
MTHFD: Methylenetetrahydrofolate dehydrogenase (NADP) | 5,10-Methylenetetrahydrofolate + NADP+ ⇌ 5,10-Methenyltetrahydrofolate + NADPH | cytosol | 1.5.1.5 | k141_20_188 or k141_7_233 | -
MTHFC_1: Methenyltetrahydrofolate cyclohydrolase | H2O + 5,10-Methenyltetrahydrofolate → 10-Formyltetrahydrofolate + H+ | cytosol | 1.5.1.15, 3.5.4.9 | k141_7_233 | -
THFAT: Tetrahydrofolate aminomethyltransferase | H2O + 5,10-Methenyltetrahydrofolate → 5-Formyltetrahydrofolate + H+ | cytosol | 2.1.2.10 | k141_7_478 | -
FTHFCL: 5 formethyltetrahydrofolate cyclo ligase | 5-Formyltetrahydrofolate + ATP → ADP + 5,10-Methenyltetrahydrofolate + Phosphate | cytosol | 6.3.3.2 | k141_20_309 | -
MTHFD2i: Methylenetetrahydrofolate dehydrogenase  NAD | 5,10-Methylenetetrahydrofolate + NAD+ → 5,10-Methenyltetrahydrofolate + NADH | cytosol | 1.5.1.15 | k141_7_233 | -
MTHFR3: 5 10 methylenetetrahydrofolatereductase  NADPH | 2 H+ + 5,10-Methylenetetrahydrofolate + NADPH → 5-Methyltetrahydrofolate + NADP+ | cytosol | 1.5.1.20 | k141_7_329 | -
HPPK: 2-amino-4-hydroxy-6-hydroxymethyldihydropteridine diphosphokinase | 2 Amino 4 hydroxy 6 hydroxymethyl 7 8 dihydropteridine + ATP → 2 Amino 4 hydroxy 6 hydroxymethyl 7 8 dihydropteridine diphosphate + AMP + H+ | cytosol | - | k141_20_439 or k141_20_440 or k141_20_441 | -
FOLD3: Dihydropteroate synthase | 2 Amino 4 hydroxy 6 hydroxymethyl 7 8 dihydropteridine diphosphate + 4-Aminobenzoate → Dihydropteroate + Diphosphate | cytosol | 2.5.1.15 | k141_20_440 | -